enterobacterial common antigen biosynthesis in an organism or community that the file does not name
Subsystem of GCA_900200035.1 (dienerlab/2026_strain_course), a genome-scale metabolic model of an organism or community that the file does not name. It holds 4 reactions and 3 genes.

reaction | equation | compartment | EC | gene rule | PMID
rxn06705_c0: UDP-N-acetyl-beta-D-mannosaminouronate:lipopolysaccharide N-acetyl-beta-D-mannosaminouronoyltransferase | UDP-N-acetyl-beta-D-mannosaminouronate + LPS -> UDP + N-Acetyl-beta-D-mannosaminouronosyl-1,4-lipopolysaccharide | cytosol | 2.4.1.180 | FZTC01000007_1_40 | -
rxn08040_c0: UDP-N-acetyl-D-glucosamine:undecaprenyl-phosphate N-acetyl-D-glucosamine phosphotransferase | UDP-N-acetylglucosamine + Undecaprenylphosphate <-> UMP + Undecaprenyl diphospho N-acetyl-glucosamine | cytosol | 2.7.8.33 | FZTC01000007_1_29 | -
rxn08045_c0: UDP-N-acetyl-D-mannosaminuronic acid transferase | UDP-N-acetyl-D-mannosaminouronate + Undecaprenyl diphospho N-acetyl-glucosamine <-> UDP + Undecaprenyl-diphospho-N-acetylglucosamine-N-acetylmannosaminuronate | cytosol | 2.4.1.180 | FZTC01000007_1_40 | -
rxn08023_c0: dTDP-N-4-acetamido-4,6-dideoxy-D-galactose transferase | dTDP-4-acetamido-4,6-dideoxy-D-galactose + Undecaprenyl-diphospho-N-acetylglucosamine-N-acetylmannosaminuronate <-> dTDP + Undecaprenyl-diphospho N-acetylglucosamine-N-acetylmannosaminuronate-N-acetamido-4,6-dideoxy-D-galactose | cytosol | 2.4.1.325 | FZTC01000007_1_38 | -

Genes: FZTC01000007_1_40, FZTC01000007_1_38, FZTC01000007_1_29